Glutamate metabolism in Enterococcus faecalis B4638
Subsystem of AGORA2 Enterococcus faecalis B4638, a genome-scale metabolic model of Enterococcus faecalis B4638, version 2.01. It holds 6 reactions and 6 genes.

1. glutamate racemase, EC 5.1.1.3
   D-Glutamate <=> L-glutamate  (cytosol)
   Genes: 1157408.3.1077.peg

2. L-Alanine Transaminase, EC 2.6.1.2
   2-Oxoglutarate + L-alanine <=> L-glutamate + Pyruvate  (cytosol)
   Genes: 1157408.3.1261.peg

3. Glutamine Synthetase, EC 6.3.1.2
   ATP + L-glutamate + Ammonium => ADP + L-glutamine + H+ + phosphate  (cytosol)
   Genes: 1157408.3.2065_18.peg

4. L-Glutamate:NADP+ oxidoreductase (transaminating), EC 1.4.1.13
   2 L-glutamate + NADP+ <=> 2-Oxoglutarate + L-glutamine + H+ + NADPH  (cytosol)
   Genes: unknown gene and (SQM_RS16780 or SQM_RS16880)

5. glutamate synthase (NADH2), EC 1.4.1.13
   2-Oxoglutarate + L-glutamine + H+ + NADH => 2 L-glutamate + NAD+  (cytosol)
   Genes: 1157408.3.2353_2.peg

6. 1-pyrroline-5-carboxylate dehydrogenase, EC 1.5.1.12
   1-Pyrroline-5-carboxylate + 2 H2O + NAD+ => L-glutamate + H+ + NADH  (cytosol)

Genes: 1157408.3.1261.peg, 1157408.3.2065_18.peg, SQM_RS16780, SQM_RS16880, 1157408.3.1077.peg, 1157408.3.2353_2.peg